Pathway: Arginine and proline metabolism - Streptococcus mutans GS-5 (serotype c)
KEGG pathway smut00330
Organism: Streptococcus mutans GS-5 (serotype c) (Prokaryotes > Bacteria > Bacilli > Streptococcus)
Genes are placed on KEGG's reference pathway by orthology. The organism may not use every step.
Class: Metabolism > Amino acid metabolism

## Proline biosynthesis, glutamate => proline (module M00015, complete in this genome)
(1) L-Glutamate => L-Glutamyl 5-phosphate. ATP + L-Glutamate <=> ADP + L-Glutamyl 5-phosphate (R00239, EC 2.7.2.11). Catalysed by glutamate 5-kinase: SMUGS5_01940.
(2) L-Glutamyl 5-phosphate => L-Glutamate 5-semialdehyde. L-Glutamate 5-semialdehyde + Orthophosphate + NADP+ <=> L-Glutamyl 5-phosphate + NADPH + H+ (R03313, EC 1.2.1.41). Catalysed by glutamate-5-semialdehyde dehydrogenase: proA (SMUGS5_01945).
(3) L-Glutamate 5-semialdehyde <=> (S)-1-Pyrroline-5-carboxylate. L-Glutamate 5-semialdehyde <=> (S)-1-Pyrroline-5-carboxylate + H2O (R03314). Non-enzymatic.
(4) (S)-1-Pyrroline-5-carboxylate <=> L-Proline. L-Proline + NADP+ <=> (S)-1-Pyrroline-5-carboxylate + NADPH + H+ (R01251, EC 1.5.1.2). Catalysed by pyrroline-5-carboxylate reductase: SMUGS5_08875.

## Further reactions
(S)-1-Pyrroline-5-carboxylate <=> L-Proline. L-Proline + NAD+ <=> (S)-1-Pyrroline-5-carboxylate + NADH + H+ (R01248, EC 1.5.1.2). Catalysed by pyrroline-5-carboxylate reductase: SMUGS5_08875.
4-Guanidinobutanamide => 4-Guanidinobutanoate. 4-Guanidinobutanamide + H2O <=> 4-Guanidinobutanoate + Ammonia (R03180, EC 3.5.1.4). Catalysed by amidase: SMUGS5_05405.
Agmatine => N-Carbamoylputrescine. Agmatine + H2O <=> N-Carbamoylputrescine + Ammonia (R01416, EC 3.5.3.12). Catalysed by agmatine deiminase: SMUGS5_01050.
L-1-Pyrroline-3-hydroxy-5-carboxylate => Hydroxyproline. Hydroxyproline + NAD+ <=> L-1-Pyrroline-3-hydroxy-5-carboxylate + NADH + H+ (R03291, EC 1.5.1.2). Catalysed by pyrroline-5-carboxylate reductase: SMUGS5_08875.
L-1-Pyrroline-3-hydroxy-5-carboxylate => Hydroxyproline. Hydroxyproline + NADP+ <=> L-1-Pyrroline-3-hydroxy-5-carboxylate + NADPH + H+ (R03293, EC 1.5.1.2). Catalysed by pyrroline-5-carboxylate reductase: SMUGS5_08875.

## Modules complete in this genome
Proline biosynthesis, glutamate => proline (M00015)
